Arginine metabolism in Saccharomyces cerevisiae
Subsystem of Lahtvee2016 - Automatically generated model for S. cerevisiae - etoh40_1 (BioModels MODEL1511100003), a genome-scale metabolic model of Saccharomyces cerevisiae. It holds 10 reactions.

1. Carbamoyl-phosphate synthase arginine-specific large chain, EC 6.3.5.5
   2 ATP + L-glutamine + CO2 + 2 H2O => 2 ADP + L-glutamate + carbamoyl phosphate + phosphate  (cytosol)

2. Ornithine carbamoyltransferase, EC 2.1.3.3
   L-ornithine + carbamoyl phosphate => L-citrulline + phosphate  (cytosol)

3. Argininosuccinate synthase, EC 6.3.4.5
   ATP + L-aspartate + L-citrulline <=> AMP + N-(L-arginino)succinate + diphosphate  (cytosol)

4. Argininosuccinate lyase, EC 4.3.2.1
   N-(L-arginino)succinate <=> fumarate + L-arginine  (cytosol)

5. Ornithine decarboxylase, EC 4.1.1.17
   L-ornithine => putrescine + CO2  (cytosol)

6. Amino-acid acetyltransferase, EC 2.3.1.1
   acetyl-CoA + L-glutamate => CoA + N-acetyl-L-glutamate  (mitochondria)

7. Acetylglutamate kinase, EC 2.7.2.8
   ATP + N-acetyl-L-glutamate => ADP + N-acetyl-L-gamma-glutamyl phosphate  (mitochondria)

8. N-acetyl-gamma-glutamyl-phosphate reductase, EC 1.2.1.38
   NADPH + N-acetyl-L-gamma-glutamyl phosphate => NADP(+) + N-acetyl-L-glutamate 5-semialdehyde + phosphate  (mitochondria)

9. Acetylornithine aminotransferase, mitochondrial, EC 2.6.1.11
   L-glutamate + N-acetyl-L-glutamate 5-semialdehyde => 2-oxoglutarate + N2-acetyl-L-ornithine  (mitochondria)

10. Glutamate N-acetyltransferase, EC 2.3.1.35
   L-glutamate + N2-acetyl-L-ornithine => L-ornithine + N-acetyl-L-glutamate  (mitochondria)